A KEGG organism pathway
Organism: Wolbachia endosymbiont of Oryzaephilus surinamensis (Prokaryotes > Bacteria > Alphaproteobacteria > Wolbachia) (part 3 of 3)
Derived from the reference map by orthology, which does not show that the pathway is active here.

## Further reactions
* Ubiquinone + NADH + H+ => Ubiquinol + NAD+. Ubiquinone + NADH + H+ + 4 H+ <=> Ubiquinol + NAD+ + 4 H+ (R11945, EC 7.1.1.2). Catalysed by NADH-quinone oxidoreductase subunit A: MJ631_04930; NADH-quinone oxidoreductase subunit B: MJ631_04935; NADH-quinone oxidoreductase subunit C: MJ631_04940; NADH-quinone oxidoreductase subunit D: MJ631_06580; NADH-quinone oxidoreductase subunit E: nuoE (MJ631_06370); NADH-quinone oxidoreductase subunit F: nuoF (MJ631_06045); NADH-quinone oxidoreductase subunit G: nuoG (MJ631_04560); NADH-quinone oxidoreductase subunit H: nuoH (MJ631_04555); NADH-quinone oxidoreductase subunit I: nuoI (MJ631_06060); NADH-quinone oxidoreductase subunit J: MJ631_05980; NADH-quinone oxidoreductase subunit K: nuoK (MJ631_05985); NADH-quinone oxidoreductase subunit L: nuoL (MJ631_05990); NADH-quinone oxidoreductase subunit M: MJ631_05995; NADH-quinone oxidoreductase subunit N: MJ631_06000.
* D-Ribose 5-phosphate <=> 5-Phospho-alpha-D-ribose 1-diphosphate. ATP + D-Ribose 5-phosphate <=> AMP + 5-Phospho-alpha-D-ribose 1-diphosphate (R01049, EC 2.7.6.1). Catalysed by ribose-phosphate pyrophosphokinase: MJ631_02950.
* 2-Oxoadipate <=> Glutaryl-CoA. 2-Oxoadipate + CoA + NAD+ <=> Glutaryl-CoA + CO2 + NADH + H+ (R01933, EC 1.2.1.-). Catalysed by dihydrolipoyl dehydrogenase: lpdA; 2-oxoglutarate dehydrogenase E2 component (dihydrolipoamide succinyltransferase): odhB.
* Malonyl-[acyl-carrier protein] + Hexadecanoyl-[acp] <=> 3-Oxostearoyl-[acp]. Hexadecanoyl-[acp] + Malonyl-[acyl-carrier protein] <=> 3-Oxostearoyl-[acp] + Acyl-carrier protein + CO2 (R07762, EC 2.3.1.179). Catalysed by 3-oxoacyl-[acyl-carrier-protein] synthase II: fabF.
* 3-Oxostearoyl-[acp] <=> (3R)-3-Hydroxyoctadecanoyl-[acyl-carrier protein]. 3-Oxostearoyl-[acp] + NADPH + H+ <=> (3R)-3-Hydroxyoctadecanoyl-[acyl-carrier protein] + NADP+ (R07763, EC 1.1.1.100). Catalysed by 3-oxoacyl-[acyl-carrier protein] reductase: fabG.
* (3R)-3-Hydroxyoctadecanoyl-[acyl-carrier protein] <=> (2E)-Octadecenoyl-[acp]. (3R)-3-Hydroxyoctadecanoyl-[acyl-carrier protein] <=> (2E)-Octadecenoyl-[acp] + H2O (R07764, EC 2.3.1.-, 4.2.1.-). Catalysed by 3-hydroxyacyl-[acyl-carrier-protein] dehydratase: fabZ.
* (2E)-Octadecenoyl-[acp] <=> Octadecanoyl-[acyl-carrier protein]. (2E)-Octadecenoyl-[acp] + NADH + H+ <=> Octadecanoyl-[acyl-carrier protein] + NAD+ (R07765, EC 1.3.1.9). Catalysed by enoyl-[acyl-carrier protein] reductase I: MJ631_02275; enoyl-[acyl-carrier protein] reductase II: MJ631_06590.
* CoA <=> Acyl-carrier protein. CoA + Apo-[acyl-carrier protein] <=> Adenosine 3',5'-bisphosphate + Acyl-carrier protein (R01625, EC 2.7.8.7). Catalysed by holo-[acyl-carrier protein] synthase: MJ631_02030.
* Acetyl-CoA <=> Malonyl-CoA. Malonyl-CoA <=> Acetyl-CoA + CO2 (R00233, EC 4.1.1.9). Catalysed by malonyl-CoA decarboxylase: MJ631_00310.
* L-Glutamate <=> L-Glutamine. L-Glutamine + H2O <=> L-Glutamate + Ammonia (R00256, EC 3.5.1.2, 6.3.5.5). Catalysed by carbamoyl-phosphate synthase large subunit: carB; carbamoyl-phosphate synthase small subunit: carA; phosphoribosylformylglycinamidine synthase subunit PurQ / glutaminase: MJ631_05615.
* L-Glutamate <=> (S)-1-Pyrroline-5-carboxylate. (S)-1-Pyrroline-5-carboxylate + NAD+ + 2 H2O <=> L-Glutamate + NADH + H+ (R00707, EC 1.2.1.88). Catalysed by RHH-type transcriptional regulator, proline utilization regulon repressor / proline dehydrogenase / delta 1-pyrroline-5-carboxylate dehydrogenase: putA.
* 2-Oxoglutarate <=> L-Glutamate. L-Glutamate + NAD+ + H2O <=> 2-Oxoglutarate + Ammonia + NADH + H+ (R00243, EC 1.4.1.2). Catalysed by glutamate dehydrogenase: MJ631_01485.
* (4R)-4-Hydroxy-2-oxoglutarate <=> L-erythro-4-Hydroxyglutamate. L-erythro-4-Hydroxyglutamate + 2-Oxoglutarate <=> (4R)-4-Hydroxy-2-oxoglutarate + L-Glutamate (R05052, EC 2.6.1.1). Catalysed by aspartate aminotransferase: MJ631_06155.
* L-erythro-4-Hydroxyglutamate <=> L-1-Pyrroline-3-hydroxy-5-carboxylate. L-1-Pyrroline-3-hydroxy-5-carboxylate + NAD+ + 2 H2O <=> L-erythro-4-Hydroxyglutamate + NADH + H+ (R04444, EC 1.2.1.88). Catalysed by RHH-type transcriptional regulator, proline utilization regulon repressor / proline dehydrogenase / delta 1-pyrroline-5-carboxylate dehydrogenase: putA.
* L-erythro-4-Hydroxyglutamate <=> L-1-Pyrroline-3-hydroxy-5-carboxylate. L-1-Pyrroline-3-hydroxy-5-carboxylate + NADP+ + 2 H2O <=> L-erythro-4-Hydroxyglutamate + NADPH + H+ (R04445, EC 1.2.1.88). Catalysed by RHH-type transcriptional regulator, proline utilization regulon repressor / proline dehydrogenase / delta 1-pyrroline-5-carboxylate dehydrogenase: putA.
* L-erythro-4-Hydroxyglutamate <=> L-4-Hydroxyglutamate semialdehyde. L-erythro-4-Hydroxyglutamate + NADH + H+ <=> L-4-Hydroxyglutamate semialdehyde + NAD+ + H2O (R05051, EC 1.2.1.88). Catalysed by RHH-type transcriptional regulator, proline utilization regulon repressor / proline dehydrogenase / delta 1-pyrroline-5-carboxylate dehydrogenase: putA.
* Glycine <=> L-Threonine. L-Threonine <=> Glycine + Acetaldehyde (R00751, EC 4.1.2.48). Catalysed by threonine aldolase: MJ631_02920, MJ631_02925.
* Pyruvate <=> Acetyl-CoA. Pyruvate + CoA + NAD+ <=> Acetyl-CoA + CO2 + NADH + H+ (R00209, EC 1.2.1.104). Catalysed by pyruvate dehydrogenase E1 component subunit alpha: pdhA (MJ631_02170); pyruvate dehydrogenase E1 component subunit beta: MJ631_03635; dihydrolipoyl dehydrogenase: lpdA; pyruvate dehydrogenase E2 component (dihydrolipoyllysine-residue acetyltransferase): MJ631_07250.
* Pyruvate <=> L-Cysteine. L-Cysteine + H2O <=> Hydrogen sulfide + Pyruvate + Ammonia (R00782, EC 4.4.1.13). Catalysed by cysteine-S-conjugate beta-lyase: metC.
* L-Cystine <=> Thiocysteine. L-Cystine + H2O <=> Pyruvate + Ammonia + Thiocysteine (R02408, EC 4.4.1.13). Catalysed by cysteine-S-conjugate beta-lyase: metC.
* L-Cysteate <=> 3-Sulfopyruvate. L-Cysteate + 2-Oxoglutarate <=> 3-Sulfopyruvate + L-Glutamate (R02433, EC 2.6.1.1). Catalysed by aspartate aminotransferase: MJ631_06155.
* D-Alanine <=> D-Alanyl-D-alanine. ATP + 2 D-Alanine <=> ADP + Orthophosphate + D-Alanyl-D-alanine (R01150, EC 6.3.2.4). Catalysed by D-alanine-D-alanine ligase: MJ631_01855.
* 3-Sulfinylpyruvate <=> 3-Sulfino-L-alanine. 3-Sulfino-L-alanine + 2-Oxoglutarate <=> 3-Sulfinylpyruvate + L-Glutamate (R02619, EC 2.6.1.1). Catalysed by aspartate aminotransferase: MJ631_06155.
* L-Cysteine + [Enzyme]-cysteine <=> [Enzyme]-S-sulfanylcysteine. [Enzyme]-cysteine + L-Cysteine <=> [Enzyme]-S-sulfanylcysteine + L-Alanine (R07460, EC 2.8.1.7). Catalysed by cysteine desulfurase: MJ631_06090, MJ631_06245.
* Mercaptopyruvate <=> L-Cysteine. L-Cysteine + 2-Oxoglutarate <=> Mercaptopyruvate + Glutamate (R00896, EC 2.6.1.1). Catalysed by aspartate aminotransferase: MJ631_06155.
* 2-Oxoglutarate <=> Succinyl-CoA. 2-Oxoglutarate + CoA + NAD+ <=> Succinyl-CoA + CO2 + NADH + H+ (R08549, EC 1.2.1.105). Catalysed by 2-oxoglutarate dehydrogenase E1 component: MJ631_00195; dihydrolipoyl dehydrogenase: lpdA; 2-oxoglutarate dehydrogenase E2 component (dihydrolipoamide succinyltransferase): odhB.
* D-Glutamate <=> D-Glutamine. D-Glutamine + H2O <=> D-Glutamate + Ammonia (R01579, EC 3.5.1.2). Catalysed by phosphoribosylformylglycinamidine synthase subunit PurQ / glutaminase: MJ631_05615.
* Itaconate <=> Itaconyl-CoA. ATP + Itaconate + CoA <=> ADP + Orthophosphate + Itaconyl-CoA (R02404, EC 6.2.1.5). Catalysed by succinyl-CoA synthetase alpha subunit: sucD; succinyl-CoA synthetase beta subunit: sucC.
* Xanthosine 5'-phosphate <=> Xanthosine. Xanthosine 5'-phosphate + H2O <=> Xanthosine + Orthophosphate (R02719, EC 3.1.3.5). Catalysed by 5'/3'-nucleotidase: surE.
* dGTP <=> Deoxyguanosine. dGTP + H2O <=> Deoxyguanosine + Triphosphate (R01856, EC 3.1.5.1). Catalysed by dGTPase: MJ631_06225.
* Deoxyguanosine <=> dGMP. dGMP + H2O <=> Deoxyguanosine + Orthophosphate (R01968, EC 3.1.3.5). Catalysed by 5'/3'-nucleotidase: surE.
* Dihydrofolate <=> Folate. Dihydrofolate + NAD+ <=> Folate + NADH + H+ (R02235, EC 1.5.1.3). Catalysed by dihydrofolate reductase: MJ631_06940.
* Folate <=> Tetrahydrofolate. Tetrahydrofolate + 2 NAD+ <=> Folate + 2 NADH + 2 H+ (R00937, EC 1.5.1.3). Catalysed by dihydrofolate reductase: MJ631_06940.
* Tetrahydrofolate <=> 10-Formyltetrahydrofolate. L-Methionyl-tRNA + 10-Formyltetrahydrofolate <=> Tetrahydrofolate + N-Formylmethionyl-tRNA (R03940, EC 2.1.2.9). Catalysed by methionyl-tRNA formyltransferase: fmt (MJ631_06760).
* Tetrahydrofolate <=> 5,10-Methenyltetrahydrofolate. 5'-Phosphoribosylglycinamide + 5,10-Methenyltetrahydrofolate + H2O <=> 5'-Phosphoribosyl-N-formylglycinamide + Tetrahydrofolate (R04326, EC 2.1.2.2). Catalysed by phosphoribosylglycinamide formyltransferase 1: purN.
* Folate <=> Tetrahydrofolate. Tetrahydrofolate + 2 NADP+ <=> Folate + 2 NADPH + 2 H+ (R00940, EC 1.5.1.3). Catalysed by dihydrofolate reductase: MJ631_06940.
* Dihydrofolate <=> Folate. Dihydrofolate + NADP+ <=> Folate + NADPH + H+ (R02236, EC 1.5.1.3). Catalysed by dihydrofolate reductase: MJ631_06940.
* dADP <=> dAMP. ATP + dAMP <=> ADP + dADP (R01547, EC 2.7.4.3). Catalysed by adenylate kinase: MJ631_04065.
* dAMP <=> Deoxyadenosine. dAMP + H2O <=> Deoxyadenosine + Orthophosphate (R02088, EC 3.1.3.5). Catalysed by 5'/3'-nucleotidase: surE.
* Dimethylallyl diphosphate <=> tRNA containing 6-isopentenyladenosine. Dimethylallyl diphosphate + tRNA adenine <=> Diphosphate + tRNA containing 6-isopentenyladenosine (R01122, EC 2.5.1.75). Catalysed by tRNA dimethylallyltransferase: miaA (MJ631_02635).
* D-Fructose 1-phosphate <=> Glycerone phosphate. D-Fructose 1-phosphate <=> Glycerone phosphate + D-Glyceraldehyde (R02568, EC 4.1.2.13). Catalysed by fructose-bisphosphate aldolase, class I: MJ631_04630.
* CTP <=> CMP. CTP + H2O <=> CMP + Diphosphate (R00515, EC 3.6.1.-). Catalysed by nucleoside triphosphate pyrophosphatase: MJ631_03170.
* CMP <=> Cytidine. CMP + H2O <=> Cytidine + Orthophosphate (R00511, EC 3.1.3.5). Catalysed by 5'/3'-nucleotidase: surE.
* dCTP <=> dUTP. dCTP + H2O <=> dUTP + Ammonia (R02325, EC 3.5.4.13). Catalysed by dCTP deaminase: dcd (MJ631_03740).
* dUDP <=> dUMP. ATP + dUMP <=> ADP + dUDP (R02098, EC 2.7.4.9). Catalysed by dTMP kinase: tmk.
* L-Serine <=> 5,10-Methylenetetrahydromethanopterin. L-Serine + 5,6,7,8-Tetrahydromethanopterin <=> 5,10-Methylenetetrahydromethanopterin + Glycine + H2O (R09099, EC 2.1.2.1). Catalysed by glycine hydroxymethyltransferase: MJ631_06175.
* Uroporphyrinogen I <=> Coproporphyrinogen I. Uroporphyrinogen I <=> Coproporphyrinogen I + 4 CO2 (R04972, EC 4.1.1.37). Catalysed by uroporphyrinogen decarboxylase: hemE.
* Heme <=> Heme O. Heme + H2O + trans,trans-Farnesyl diphosphate <=> Heme O + Diphosphate (R07411, EC 2.5.1.141). Catalysed by heme o synthase: MJ631_02195.
* Heme O <=> Heme A. Heme O + H2O + 2 Acceptor <=> Heme A + 2 Reduced acceptor (R07412, EC 1.17.99.9). Catalysed by heme a synthase: MJ631_06515.
* UMP <=> UTP. UTP + H2O <=> UMP + Diphosphate (R00662, EC 3.6.1.-). Catalysed by nucleoside triphosphate pyrophosphatase: MJ631_03170.
* UMP <=> Uridine. UMP + H2O <=> Uridine + Orthophosphate (R00963, EC 3.1.3.5). Catalysed by 5'/3'-nucleotidase: surE.
* Thiamin diphosphate <=> Thiamin triphosphate. Thiamin diphosphate + ADP <=> Thiamin triphosphate + AMP (R11319, EC 2.7.4.3). Catalysed by adenylate kinase: MJ631_04065.
* Inositol 1-phosphate <=> myo-Inositol. Inositol 1-phosphate + H2O <=> myo-Inositol + Orthophosphate (R01185, EC 3.1.3.25). Catalysed by myo-inositol-1(or 4)-monophosphatase: MJ631_07325.
* 2-Polyprenyl-6-methoxyphenol <=> 2-Polyprenyl-6-methoxy-1,4-benzoquinone. 2-Polyprenyl-6-methoxyphenol + Oxygen <=> 2-Polyprenyl-6-methoxy-1,4-benzoquinone + H2O (R08773, EC 1.14.13.-). Catalysed by 2-octaprenyl-6-methoxyphenol hydroxylase: ubiH.
* 2-Polyprenyl-6-methoxy-1,4-benzoquinone <=> 2-Polyprenyl-3-methyl-6-methoxy-1,4-benzoquinone. 2-Polyprenyl-6-methoxy-1,4-benzoquinone + S-Adenosyl-L-methionine <=> 2-Polyprenyl-3-methyl-6-methoxy-1,4-benzoquinone + S-Adenosyl-L-homocysteine (R08774). Catalysed by demethylmenaquinone methyltransferase / 2-methoxy-6-polyprenyl-1,4-benzoquinol methylase: ubiE.
* 2-Polyprenyl-3-methyl-6-methoxy-1,4-benzoquinone <=> 2-Polyprenyl-3-methyl-5-hydroxy-6-methoxy-1,4-benzoquinone. 2-Polyprenyl-3-methyl-6-methoxy-1,4-benzoquinone + Reduced acceptor + Oxygen <=> 2-Polyprenyl-3-methyl-5-hydroxy-6-methoxy-1,4-benzoquinone + Acceptor + H2O (R08775, EC 1.14.13.-). Catalysed by 3-demethoxyubiquinol 3-hydroxylase: MJ631_05105.
* meso-2,6-Diaminoheptanedioate <=> UDP-N-acetylmuramoyl-L-alanyl-gamma-D-glutamyl-meso-2,6-diaminopimelate. ATP + UDP-N-acetylmuramoyl-L-alanyl-D-glutamate + meso-2,6-Diaminoheptanedioate <=> ADP + Orthophosphate + UDP-N-acetylmuramoyl-L-alanyl-gamma-D-glutamyl-meso-2,6-diaminopimelate (R02788, EC 6.3.2.13). Catalysed by UDP-N-acetylmuramoyl-L-alanyl-D-glutamate--2,6-diaminopimelate ligase: MJ631_02630.
* UDP-N-acetylmuramoyl-L-alanyl-gamma-D-glutamyl-meso-2,6-diaminopimelate <=> UDP-N-acetylmuramoyl-L-alanyl-D-glutamyl-6-carboxy-L-lysyl-D-alanyl-D-alanine. ATP + UDP-N-acetylmuramoyl-L-alanyl-gamma-D-glutamyl-meso-2,6-diaminopimelate + D-Alanyl-D-alanine <=> ADP + Orthophosphate + UDP-N-acetylmuramoyl-L-alanyl-D-glutamyl-6-carboxy-L-lysyl-D-alanyl-D-alanine (R04617, EC 6.3.2.10). Catalysed by UDP-N-acetylmuramoyl-tripeptide--D-alanyl-D-alanine ligase: MJ631_04905.
* UDP-N-acetylmuramoyl-L-alanyl-D-glutamyl-6-carboxy-L-lysyl-D-alanyl-D-alanine <=> Undecaprenyl-diphospho-N-acetylmuramoyl-L-alanyl-D-glutamyl-meso-2,6-diaminopimeloyl-D-alanyl-D-alanine. UDP-N-acetylmuramoyl-L-alanyl-D-glutamyl-6-carboxy-L-lysyl-D-alanyl-D-alanine + di-trans,poly-cis-Undecaprenyl phosphate <=> UMP + Undecaprenyl-diphospho-N-acetylmuramoyl-L-alanyl-D-glutamyl-meso-2,6-diaminopimeloyl-D-alanyl-D-alanine (R05630, EC 2.7.8.13). Catalysed by phospho-N-acetylmuramoyl-pentapeptide-transferase: mraY (MJ631_05665).
* Undecaprenyl-diphospho-N-acetylmuramoyl-L-alanyl-D-glutamyl-meso-2,6-diaminopimeloyl-D-alanyl-D-alanine <=> Undecaprenyl-diphospho-N-acetylmuramoyl-(N-acetylglucosamine)-L-alanyl-D-glutamyl-meso-2,6-diaminopimeloyl-D-alanyl-D-alanine. Undecaprenyl-diphospho-N-acetylmuramoyl-L-alanyl-D-glutamyl-meso-2,6-diaminopimeloyl-D-alanyl-D-alanine + UDP-N-acetyl-alpha-D-glucosamine <=> Undecaprenyl-diphospho-N-acetylmuramoyl-(N-acetylglucosamine)-L-alanyl-D-glutamyl-meso-2,6-diaminopimeloyl-D-alanyl-D-alanine + UDP (R05032, EC 2.4.1.227). Catalysed by UDP-N-acetylglucosamine--N-acetylmuramyl-(pentapeptide) pyrophosphoryl-undecaprenol N-acetylglucosamine transferase: MJ631_05520.
* Nicotinate D-ribonucleotide <=> Nicotinate D-ribonucleoside. Nicotinate D-ribonucleotide + H2O <=> Nicotinate D-ribonucleoside + Orthophosphate (R03346, EC 3.1.3.5). Catalysed by 5'/3'-nucleotidase: surE.
* NAD+ <=> NADP+. ATP + NAD+ <=> ADP + NADP+ (R00104, EC 2.7.1.23). Catalysed by NAD+ kinase: MJ631_06825.
* dGDP <=> dGMP. ATP + dGMP <=> ADP + dGDP (R02090, EC 2.7.4.8). Catalysed by guanylate kinase: gmk.
* Pyridoxal phosphate <=> Pyridoxamine phosphate. Pyridoxamine phosphate + H2O + Oxygen <=> Pyridoxal phosphate + Ammonia + Hydrogen peroxide (R00277, EC 1.4.3.5). Catalysed by pyridoxamine 5'-phosphate oxidase: pdxH.
* Thiamine <=> 5-(2-Hydroxyethyl)-4-methylthiazole + 4-Amino-5-hydroxymethyl-2-methylpyrimidine. Thiamine + H2O <=> 4-Amino-5-hydroxymethyl-2-methylpyrimidine + 5-(2-Hydroxyethyl)-4-methylthiazole + H+ (R02133, EC 3.5.99.2). Catalysed by thiaminase (transcriptional activator TenA): MJ631_04290.
* 4-Amino-5-aminomethyl-2-methylpyrimidine <=> 4-Amino-5-hydroxymethyl-2-methylpyrimidine. 4-Amino-5-aminomethyl-2-methylpyrimidine + H2O <=> 4-Amino-5-hydroxymethyl-2-methylpyrimidine + Ammonia (R09993, EC 3.5.99.2). Catalysed by thiaminase (transcriptional activator TenA): MJ631_04290.
* dTTP <=> dTMP. dTTP + H2O <=> dTMP + Diphosphate (R11323, EC 3.6.1.-). Catalysed by nucleoside triphosphate pyrophosphatase: MJ631_03170.
* Thymidine <=> dTMP. dTMP + H2O <=> Thymidine + Orthophosphate (R01569, EC 3.1.3.5). Catalysed by 5'/3'-nucleotidase: surE.
* Biotin <=> Biotinyl-5'-AMP. ATP + Biotin <=> Diphosphate + Biotinyl-5'-AMP (R01074, EC 6.3.4.15). Catalysed by BirA family transcriptional regulator, biotin operon repressor / biotin---[acetyl-CoA-carboxylase] ligase: MJ631_06010.
* Biotinyl-5'-AMP <=> Holo-[carboxylase]. Biotinyl-5'-AMP + Apo-[carboxylase] <=> AMP + Holo-[carboxylase] (R05145, EC 6.3.4.15). Catalysed by BirA family transcriptional regulator, biotin operon repressor / biotin---[acetyl-CoA-carboxylase] ligase: MJ631_06010.
* Tetrahydrobiopterin <=> 7,8-Dihydrobiopterin. Tetrahydrobiopterin + NADP+ <=> 7,8-Dihydrobiopterin + NADPH + H+ (R11765, EC 1.5.1.3). Catalysed by dihydrofolate reductase: MJ631_06940.
* Reduced FMN <=> Prenylated FMNH2. Dimethylallyl phosphate + Reduced FMN <=> Prenylated FMNH2 + Orthophosphate (R11225, EC 2.5.1.129). Catalysed by flavin prenyltransferase: MJ631_07495.
* myo-Inositol 4-phosphate <=> myo-Inositol. myo-Inositol 4-phosphate + H2O <=> myo-Inositol + Orthophosphate (R01186, EC 3.1.3.25). Catalysed by myo-inositol-1(or 4)-monophosphatase: MJ631_07325.
* L-Glutamate 5-semialdehyde <=> L-Glutamate. L-Glutamate 5-semialdehyde + NAD+ + H2O <=> L-Glutamate + NADH + H+ (R00245, EC 1.2.1.88). Catalysed by RHH-type transcriptional regulator, proline utilization regulon repressor / proline dehydrogenase / delta 1-pyrroline-5-carboxylate dehydrogenase: putA.
* sn-Glycerol 3-phosphate <=> Glycerone phosphate. sn-Glycerol 3-phosphate + NAD+ <=> Glycerone phosphate + NADH + H+ (R00842, EC 1.1.1.94). Catalysed by glycerol-3-phosphate dehydrogenase (NAD(P)+): MJ631_07175.
* sn-Glycerol 3-phosphate <=> Glycerone phosphate. sn-Glycerol 3-phosphate + NADP+ <=> Glycerone phosphate + NADPH + H+ (R00844, EC 1.1.1.94). Catalysed by glycerol-3-phosphate dehydrogenase (NAD(P)+): MJ631_07175.
* sn-Glycerol 3-phosphate <=> 1-Acyl-sn-glycerol 3-phosphate. Acyl phosphate + sn-Glycerol 3-phosphate <=> 1-Acyl-sn-glycerol 3-phosphate + Orthophosphate (R12241, EC 2.3.1.275). Catalysed by acyl phosphate:glycerol-3-phosphate acyltransferase: plsY (MJ631_04445).
* 1,2-Diacyl-sn-glycerol <=> Phosphatidate. ATP + 1,2-Diacyl-sn-glycerol <=> ADP + Phosphatidate (R02240, EC 2.7.1.107). Catalysed by diacylglycerol kinase (ATP): MJ631_05450.
* CDP-diacylglycerol <=> Phosphatidylglycerophosphate. CDP-diacylglycerol + sn-Glycerol 3-phosphate <=> CMP + Phosphatidylglycerophosphate (R01801, EC 2.7.8.5). Catalysed by CDP-diacylglycerol---glycerol-3-phosphate 3-phosphatidyltransferase: pgsA (MJ631_03925).
* Phosphatidylglycerophosphate <=> Phosphatidylglycerol. Phosphatidylglycerophosphate + H2O <=> Phosphatidylglycerol + Orthophosphate (R02029, EC 3.1.3.27). Catalysed by phosphatidylglycerophosphatase A: MJ631_07170.
* Cys-Gly <=> Glycine + L-Cysteine. Cys-Gly + H2O <=> L-Cysteine + Glycine (R00899, EC 3.4.11.1). Catalysed by leucyl aminopeptidase: MJ631_04570.
* R-S-Cysteinylglycine <=> S-Substituted L-cysteine. R-S-Cysteinylglycine + H2O <=> S-Substituted L-cysteine + Glycine (R04951, EC 3.4.11.1). Catalysed by leucyl aminopeptidase: MJ631_04570.
* ITP <=> IDP. ATP + IDP <=> ADP + ITP (R00722, EC 2.7.4.6). Catalysed by nucleoside-diphosphate kinase: ndk.
* Acyl-[acyl-carrier protein] <=> trans-2,3-Dehydroacyl-[acyl-carrier protein]. Acyl-[acyl-carrier protein] + NADP+ <=> trans-2,3-Dehydroacyl-[acyl-carrier protein] + NADPH + H+ (R01404, EC 1.3.1.10). Catalysed by enoyl-[acyl-carrier protein] reductase I: MJ631_02275.
* Deoxycytidine <=> dCMP. dCMP + H2O <=> Deoxycytidine + Orthophosphate (R01664, EC 3.1.3.5). Catalysed by 5'/3'-nucleotidase: surE.
* Pyridoxal <=> Pyridoxamine. Pyridoxamine + H2O + Oxygen <=> Pyridoxal + Ammonia + Hydrogen peroxide (R01710, EC 1.4.3.5). Catalysed by pyridoxamine 5'-phosphate oxidase: pdxH.
* Pyridoxal <=> Pyridoxine. Pyridoxine + Oxygen <=> Pyridoxal + Hydrogen peroxide (R01711, EC 1.4.3.5). Catalysed by pyridoxamine 5'-phosphate oxidase: pdxH.
* Nicotinamide-beta-riboside <=> Nicotinamide D-ribonucleotide. Nicotinamide D-ribonucleotide + H2O <=> Nicotinamide-beta-riboside + Orthophosphate (R02323, EC 3.1.3.5). Catalysed by 5'/3'-nucleotidase: surE.
* Deoxyuridine <=> dUMP. dUMP + H2O <=> Deoxyuridine + Orthophosphate (R02102, EC 3.1.3.5). Catalysed by 5'/3'-nucleotidase: surE.
* 3-Oxoacyl-[acyl-carrier protein] <=> (3R)-3-Hydroxyacyl-[acyl-carrier protein]. (3R)-3-Hydroxyacyl-[acyl-carrier protein] + NADP+ <=> 3-Oxoacyl-[acyl-carrier protein] + NADPH + H+ (R02767, EC 1.1.1.100). Catalysed by 3-oxoacyl-[acyl-carrier protein] reductase: fabG.
* (3R)-3-Hydroxyacyl-[acyl-carrier protein] <=> trans-2,3-Dehydroacyl-[acyl-carrier protein]. (3R)-3-Hydroxyacyl-[acyl-carrier protein] <=> trans-2,3-Dehydroacyl-[acyl-carrier protein] + H2O (R10208, EC 4.2.1.59). Catalysed by 3-hydroxyacyl-[acyl-carrier-protein] dehydratase: fabZ.
* UDP-N-acetylmuramoyl-L-alanine <=> UDP-N-acetylmuramoyl-L-alanyl-D-glutamate. ATP + UDP-N-acetylmuramoyl-L-alanine + D-Glutamate <=> ADP + Orthophosphate + UDP-N-acetylmuramoyl-L-alanyl-D-glutamate (R02783, EC 6.3.2.9). Catalysed by UDP-N-acetylmuramoylalanine--D-glutamate ligase: MJ631_00125.
* UDP-N-acetylmuramoyl-L-alanyl-gamma-D-glutamyl-L-lysine <=> UDPMurNAc(oyl-L-Ala-D-gamma-Glu-L-Lys-D-Ala-D-Ala). ATP + UDP-N-acetylmuramoyl-L-alanyl-gamma-D-glutamyl-L-lysine + D-Alanyl-D-alanine <=> ADP + Orthophosphate + UDPMurNAc(oyl-L-Ala-D-gamma-Glu-L-Lys-D-Ala-D-Ala) (R04573, EC 6.3.2.10). Catalysed by UDP-N-acetylmuramoyl-tripeptide--D-alanyl-D-alanine ligase: MJ631_04905.
* UDPMurNAc(oyl-L-Ala-D-gamma-Glu-L-Lys-D-Ala-D-Ala) <=> MurAc(oyl-L-Ala-D-gamma-Glu-L-Lys-D-Ala-D-Ala)-diphospho-undecaprenol. UDPMurNAc(oyl-L-Ala-D-gamma-Glu-L-Lys-D-Ala-D-Ala) + di-trans,poly-cis-Undecaprenyl phosphate <=> UMP + MurAc(oyl-L-Ala-D-gamma-Glu-L-Lys-D-Ala-D-Ala)-diphospho-undecaprenol (R05629, EC 2.7.8.13). Catalysed by phospho-N-acetylmuramoyl-pentapeptide-transferase: mraY.
* MurAc(oyl-L-Ala-D-gamma-Glu-L-Lys-D-Ala-D-Ala)-diphospho-undecaprenol <=> Undecaprenyl-diphospho-N-acetylmuramoyl-(N-acetylglucosamine)-L-alanyl-gamma-D-glutamyl-L-lysyl-D-alanyl-D-alanine. MurAc(oyl-L-Ala-D-gamma-Glu-L-Lys-D-Ala-D-Ala)-diphospho-undecaprenol + UDP-N-acetyl-alpha-D-glucosamine <=> Undecaprenyl-diphospho-N-acetylmuramoyl-(N-acetylglucosamine)-L-alanyl-gamma-D-glutamyl-L-lysyl-D-alanyl-D-alanine + UDP (R05662, EC 2.4.1.227). Catalysed by UDP-N-acetylglucosamine--N-acetylmuramyl-(pentapeptide) pyrophosphoryl-undecaprenol N-acetylglucosamine transferase: MJ631_05520.
* UDP-N-acetylmuramoyl-L-alanine <=> UDP-N-acetylmuramate. ATP + UDP-N-acetylmuramate + L-Alanine <=> ADP + Orthophosphate + UDP-N-acetylmuramoyl-L-alanine (R03193, EC 6.3.2.8). Catalysed by UDP-N-acetylmuramate--alanine ligase: MJ631_03040, MJ631_03090.
* 3'-AMP <=> Adenosine. 3'-AMP + H2O <=> Adenosine + Orthophosphate (R01562, EC 3.1.3.6). Catalysed by 5'/3'-nucleotidase: surE.
* 3'-UMP <=> Uridine. 3'-UMP + H2O <=> Uridine + Orthophosphate (R01877, EC 3.1.3.6). Catalysed by 5'/3'-nucleotidase: surE.
* Carbamate <=> Carbamoyl phosphate. ATP + Carbamate <=> ADP + Carbamoyl phosphate (R01395, EC 6.3.5.5). Catalysed by carbamoyl-phosphate synthase large subunit: carB; carbamoyl-phosphate synthase small subunit: carA.
* Glutaminyl-tRNA <=> L-Glutamyl-tRNA(Gln). Glutaminyl-tRNA + L-Glutamate + Orthophosphate + ADP <=> L-Glutamyl-tRNA(Gln) + L-Glutamine + ATP + H2O (R03905, EC 6.3.5.7). Catalysed by aspartyl-tRNA(Asn)/glutamyl-tRNA(Gln) amidotransferase subunit A: gatA (MJ631_04405); aspartyl-tRNA(Asn)/glutamyl-tRNA(Gln) amidotransferase subunit B: gatB (MJ631_02165); aspartyl-tRNA(Asn)/glutamyl-tRNA(Gln) amidotransferase subunit C: gatC (MJ631_02955).
* 3'-CMP <=> Cytidine. 3'-CMP + H2O <=> Cytidine + Orthophosphate (R02370, EC 3.1.3.6). Catalysed by 5'/3'-nucleotidase: surE.
* L-Selenocystathionine <=> Selenohomocysteine. L-Selenocystathionine + H2O <=> Selenohomocysteine + Ammonia + Pyruvate (R04941, EC 4.4.1.13). Catalysed by cysteine-S-conjugate beta-lyase: metC.
* L-Selenomethionine <=> Selenomethionyl-tRNA(Met). ATP + L-Selenomethionine + tRNA(Met) <=> AMP + Diphosphate + Selenomethionyl-tRNA(Met) (R04773, EC 6.1.1.10). Catalysed by methionyl-tRNA synthetase: metG (MJ631_03285).
* Guanosine 3'-phosphate <=> Guanosine. Guanosine 3'-phosphate + H2O <=> Guanosine + Orthophosphate (R02148, EC 3.1.3.6). Catalysed by 5'/3'-nucleotidase: surE.
* L-Allothreonine <=> Glycine. L-Allothreonine <=> Glycine + Acetaldehyde (R06171, EC 4.1.2.48). Catalysed by threonine aldolase: MJ631_02920, MJ631_02925.
* (S)-2-Aminobutanoate <=> gamma-L-Glutamyl-L-2-aminobutyrate. ATP + L-Glutamate + (S)-2-Aminobutanoate <=> ADP + Orthophosphate + gamma-L-Glutamyl-L-2-aminobutyrate (R10993, EC 6.3.2.2). Catalysed by glutamate---cysteine ligase: gshA.
* gamma-L-Glutamyl-L-2-aminobutyrate <=> Ophthalmate. ATP + gamma-L-Glutamyl-L-2-aminobutyrate + Glycine <=> ADP + Orthophosphate + Ophthalmate (R10994, EC 6.3.2.3). Catalysed by glutathione synthase: gshB.
* Acyl-[acyl-carrier protein] <=> Acyl phosphate. Acyl-[acyl-carrier protein] + Orthophosphate <=> Acyl phosphate + Acyl-carrier protein (R12240, EC 2.3.1.274). Catalysed by phosphate acyltransferase: plsX (MJ631_04885).
* Acyl-[acyl-carrier protein] + Malonyl-[acyl-carrier protein] <=> 3-Oxoacyl-[acyl-carrier protein] + CO2 + Acyl-carrier protein (R02768, EC 2.3.1.179). Catalysed by 3-oxoacyl-[acyl-carrier-protein] synthase II: fabF.

## Other genes on the map
* petA (MJ631_05760): ubiquinol-cytochrome c reductase iron-sulfur subunit [K00411; EC 7.1.1.8]
* MJ631_07550: cytochrome b/b6 [K00412]
* MJ631_07545: cytochrome c1 [K00413]
* MJ631_06540: F0F1 ATP synthase subunit A [K02108]
* MJ631_06525: hypothetical protein [K02109]
* MJ631_06530: hypothetical protein [K02109]
* MJ631_06535: F0F1 ATP synthase subunit C [K02110]
* atpA (MJ631_04030): F0F1 ATP synthase subunit alpha [K02111; EC 7.1.2.2, 7.2.2.1]
* atpD (MJ631_04220): F0F1 ATP synthase subunit beta [K02112; EC 7.1.2.2, 7.2.2.1]
* atpH (MJ631_04035): ATP synthase F1 subunit delta [K02113]
* MJ631_04215: F0F1 ATP synthase subunit epsilon [K02114]
* MJ631_04660: F0F1 ATP synthase subunit gamma [K02115]
* MJ631_06255: cytochrome c oxidase assembly protein [K02258]
* ctaD (MJ631_02190): cytochrome c oxidase subunit I [K02274; EC 7.1.1.9]
* coxB (MJ631_02185): cytochrome c oxidase subunit II [K02275; EC 7.1.1.9]
* MJ631_04280: cytochrome c oxidase subunit 3 [K02276; EC 7.1.1.9]
* MJ631_07840: penicillin-binding protein [K05515; EC 3.4.16.4]
* MJ631_01775: D-alanyl-D-alanine carboxypeptidase [K07258; EC 3.4.16.4]
* MJ631_05960: cytochrome c family protein [K08738]

The pathway described above: Metabolic pathways - Wolbachia endosymbiont of Oryzaephilus surinamensis
KEGG pathway ssiv01100

## Modules complete in this genome
* De novo purine biosynthesis, PRPP + glutamine => IMP (M00048)
* Adenine ribonucleotide biosynthesis, IMP => ADP,ATP (M00049)
* Guanine ribonucleotide biosynthesis, IMP => GDP,GTP (M00050)
* Pyrimidine ribonucleotide biosynthesis, UMP => UDP/UTP,CDP/CTP (M00052)
* Deoxyribonucleotide biosynthesis, ADP/GDP/CDP/UDP => dATP/dGTP/dCTP/dUTP (M00053)
* NADH:quinone oxidoreductase, prokaryotes (M00144)
* Succinate dehydrogenase, prokaryotes (M00149)
* Citrate cycle, first carbon oxidation, oxaloacetate => 2-oxoglutarate (M00010)
* Citrate cycle, second carbon oxidation, 2-oxoglutarate => oxaloacetate (M00011)
* PRPP biosynthesis, ribose-5P => PRPP (M00005)
* Glutathione biosynthesis, glutamate => glutathione (M00118)
* Citrate cycle (TCA cycle, Krebs cycle) (M00009)
* Cytochrome bc1 complex respiratory unit (M00151)
* Cytochrome c oxidase, prokaryotes (M00155)
* F-type ATPase, prokaryotes and chloroplasts (M00157)
* Fatty acid biosynthesis, elongation (M00083)
* Pyruvate oxidation, pyruvate => acetyl-CoA (M00307)
* Phosphatidylethanolamine (PE) biosynthesis, PA => PS => PE (M00093)
* CAM (Crassulacean acid metabolism), light (M00169)
* Lipoic acid biosynthesis, plants and bacteria, octanoyl-ACP => dihydrolipoyl-E2/H (M00881)
* Pyrimidine deoxyribonucleotide biosynthesis, UDP => dTTP (M00938)
* Proline degradation, proline => glutamate (M00970)
